Biotin metabolism in Escherichia coli KTE51
Subsystem of AGORA2 Escherichia coli KTE51, a genome-scale metabolic model of Escherichia coli KTE51, version 2.01. It holds 19 reactions and 13 genes.

1. 8-amino-7-oxononanoate synthase (AOXSr), EC 2.3.1.47
   L-alanine + H+ + Pimeloyl-CoA <-> 8-Amino-7-oxononanoate + CO2 + CoA  (cytosol)
   MetaNetX MNXR733

2. adenosylmethionine-8-amino-7-oxononanoate transaminase (AMAOTr), EC 2.6.1.62
   8-Amino-7-oxononanoate + S-Adenosyl-L-methionine <-> S-Adenosyl-4-methylthio-2-oxobutanoate + 7,8-Diaminononanoate  (cytosol)
   Genes: 1182658.3.1414.peg
   MetaNetX MNXR700

3. dethiobiotin synthase (DBTS), EC 6.3.3.3
   ATP + CO2 + 7,8-Diaminononanoate -> ADP + Dethiobiotin + 3 H+ + phosphate  (cytosol)
   Genes: 1182658.3.1418.peg or 1182658.3.2481.peg
   MetaNetX MNXR1455

4. Biotin synthase (BTS4), EC 2.8.1.6
   S-Adenosyl-L-methionine + Dethiobiotin + Sulfur -> Biotin + 5-Deoxyadenosine + H+ + L-methionine  (cytosol)
   Genes: 1182658.3.1415.peg
   MetaNetX MNXR81823

5. Biotin-amide amidohydrolase (BAAH)
   Biotin amide + H2O <-> Biotin + Ammonium  (cytosol)
   Genes: WP_001298964.1 or A1SA_RS16660

6. Biotin sulfoxide reductase (BSORx), EC 1.-.-.-
   d-biotin d-sulfoxide + H+ + NADH -> Biotin + H2O + NAD+  (cytosol)
   Genes: A1SA_RS18655 or WP_000013950.1
   MetaNetX MNXR26767

7. Biotin sulfoxide reductase (BSORy), EC 1.-.-.-
   d-biotin d-sulfoxide + H+ + NADPH -> Biotin + H2O + NADP+  (cytosol)
   Genes: WP_000013950.1 or A1SA_RS18655
   MetaNetX MNXR26768

8. biotin-carboxyl-carrier-protein:carbon-dioxide ligase (ADP-forming) (BTNCLi)
   Holocarboxylase (biotin covalent bound to Lys residue of apoC) + ATP + Bicarbonate -> ADP + Carboxybiotin-carboxyl-carrier protein + H+ + phosphate  (cytosol)
   Genes: (unknown gene and A1SA_RS20120 and A1SA_RS16585 and A1SA_RS20115) or WP_000815571.1

9. Biotinidase (Biotin) (BTND1), EC 3.5.1.12
   Biocytin + H2O -> Biotin + L-lysine  (cytosol)
   Genes: A1SA_RS16660 or WP_001298964.1
   MetaNetX MNXR96331

10. Malonyl-CoA methyltransferase BioC (MALCOAMT), EC 2.1.1.197
   S-Adenosyl-L-methionine + Malonyl-CoA -> S-Adenosyl-L-homocysteine + Malonyl-CoA methyl ester  (cytosol)

11. Malonyl-CoA condensation catalyzed by FabH (MALCOACD)
   H+ + Malonyl-[acyl-carrier protein] + Malonyl-CoA methyl ester -> 3-ketoglutaryl-ACP methyl ester + CO2 + CoA  (cytosol)

12. 3-ketoacyl-ACP-reductase (FabG) (3OAACPR1)
   3-ketoglutaryl-ACP methyl ester + H+ + NADPH -> 3-hydroxyglutaryl-ACP methyl ester + NADP+  (cytosol)

13. 3-hydroxyacyl-ACP-dehydratase (FabZ) (3HACPR1)
   3-hydroxyglutaryl-ACP methyl ester -> Enoylglutaryl-ACP methyl ester + H2O  (cytosol)

14. Enoyl-ACP-reductase (FabI) (EACPR1)
   Enoylglutaryl-ACP methyl ester + H+ + NADPH -> Glutaryl-ACP methyl ester + NADP+  (cytosol)

15. Glutaryl-ACP condensation catalyzed by FabB or FabF (GACPCD)
   Glutaryl-ACP methyl ester + H+ + Malonyl-[acyl-carrier protein] -> 3-ketopimeloyl-ACP methyl ester + acyl carrier protein + CO2  (cytosol)

16. 3-ketoacyl-ACP-reductase (FabG) (3OAACPR2)
   3-ketopimeloyl-ACP methyl ester + H+ + NADPH -> 3-hydroxypimeloyl-ACP methyl ester + NADP+  (cytosol)

17. 3-hydroxyacyl-ACP-dehydratase (FabZ) (3HACPR2)
   3-hydroxypimeloyl-ACP methyl ester -> Enoylpimeloyl-ACP methyl ester + H2O  (cytosol)

18. Enoyl-ACP-reductase (FabI) (EACPR2)
   Enoylpimeloyl-ACP methyl ester + H+ + NADPH -> NADP+ + Pimeloyl-ACP methyl ester  (cytosol)

19. Cleavage of ester from pimeloyl-ACP methyl ester (BioH) (PMACPME), EC 3.1.1.85
   H2O + Pimeloyl-ACP methyl ester -> H+ + methanol + Pimeloyl-ACP  (cytosol)
   Genes: 1182658.3.4521_4.peg